1354.501 (emmamglass/ProbioticsAndWomensHealth): Chloroalkane and chloroalkene degradation
Organism: Enterococcus hirae
5 reactions and 6 genes.
The model file names no subsystems; reactions are grouped by the subsystem or pathway that their identifiers have in BiGG, VMH, KEGG or MetaCyc, so a group may be only a fragment of its pathway.
Gene identifiers with a prefix, such as ceu:A7L45_06245, appear to be sequence matches in KEGG and can belong to other species.

reaction | equation | compartment | EC | gene rule | PMID
rxn06926_c: Reduced Ferredoxin:Acetylene Oxidoreductase (Atp-Hydrolysing) | Ethyne + H2O + ATP + H+ + Reducedferredoxin ⇌ Ethylene + ADP + Phosphate + Oxidizedferredoxin | cytosol | 1.18.6.1 | ceu:A7L45_06245 | -
rxn03669_c: cis-1,3-Dichloropropene chlorohydrolase | cis-1,3-Dichloropropene + H2O ⇌ H+ + Cl- + cis-3-Chloro-2-propene-1-ol | cytosol | 3.8.1.5 | dia:Dtpsy_1592 | -
rxn03596_c: 1,2-Dichloroethane halidohydrolase | Dutch liquid + H2O ⇌ 2-Chloroethanol + H+ + Cl- | cytosol | 3.8.1.5 | dia:Dtpsy_1592 | -
rxn03668_c: trans-1,3-Dichloropropene chlorohydrolase | trans-1,3-Dichloropropene + H2O ⇌ trans-3-Chloro-2-propene-1-ol + H+ + Cl- | cytosol | 3.8.1.5 | dia:Dtpsy_1592 | -
rxn14089_c: cis-3-Chloro-2-propene-1-ol:NAD+ oxidoreductase | cis-3-Chloro-2-propene-1-ol + NAD ⇌ cis-3-Chloroallyl aldehyde + NADH + H+ | cytosol | 1.1.1.1 | reh:H16_B1699 or ehr:EHR_03695 or efc:EFAU004_00331 or lros:LROSL1_0248 | -